AGORA2 Streptococcus agalactiae LMG 14609: Squalene and cholesterol synthesis
Organism: Streptococcus agalactiae LMG 14609
7 reactions and 14 genes.

- Farnesyl diphosphate ⇌ alpha-Farnesene + Diphosphate in the cytosol. (2E,6E)-farnesyl-diphosphate diphosphate-lyase(alpha-farnesene-forming), encoded by SAG0135_RS13305 or WP_001269901.1.
- 2 H+ + Hydroxymethylglutaryl-CoA + 2 NADH → CoA + (R)-mevalonate + 2 NAD+ in the cytosol. Hydroxymethylglutaryl CoA reductase (ir) (EC 1.1.1.88), encoded by SAG0135_RS13720.
- ATP + (R)-mevalonate → (R)-5-phosphonatomevalonate(3-) + ADP + H+ in the cytosol. Mevalonate Kinase (ATP) Cytosol, encoded by (WP_000659714.1 or SAG0135_RS13675) or (SAG0135_RS19540 or WP_000164267.1).
- (R)-5-phosphonatomevalonate(3-) + ATP → (R)-5-Diphosphomevalonate + ADP in the cytosol. Phosphomevalonate Kinase, Cytosol, encoded by SAG0135_RS13685 or WP_000241525.1.
- (R)-5-Diphosphomevalonate + ATP → ADP + CO2 + Isopentenyl diphosphate + phosphate in the cytosol. Diphosphomevalonate Decarboxylase, Cytosol, encoded by WP_000348817.1 or SAG0135_RS13680.
- Isopentenyl diphosphate ⇌ Dimethylallyl diphosphate in the cytosol. Isopentenyl-Diphosphate D-Isomerase (EC 5.3.3.2), encoded by SAG0135_RS13690.
- CoA + H+ + Hydroxymethylglutaryl-CoA ⇌ Acetoacetyl-CoA + Acetyl-CoA + H2O in the cytosol. Hydroxymethylglutaryl CoA synthase (EC 2.3.3.10), encoded by SAG0135_RS13725 or WP_001244946.1.

Genes: WP_000348817.1, SAG0135_RS13680, SAG0135_RS13305, WP_001269901.1, SAG0135_RS13720, SAG0135_RS13725, WP_001244946.1, SAG0135_RS13690, WP_000659714.1, SAG0135_RS13675, SAG0135_RS19540, WP_000164267.1, SAG0135_RS13685, WP_000241525.1